Biosynthesis of unsaturated fatty acids in Burkholderia mallei (strain ATCC 23344)
Subsystem of Path2Models BMID000000141573, a genome-scale metabolic model of Burkholderia mallei (strain ATCC 23344). It holds 20 reactions and 16 genes.
The model assigns no subsystems; reactions are grouped by the KEGG pathway of their KEGG reaction, so a group may be only a fragment of its pathway. Arrows are two-way because the pipeline did not curate directions.

reaction | equation | compartment | EC | gene rule | PMID
R07765 | H(+) + NADH(2-) + (2E)-Octadecenoyl-[acp] ⇌ Octadecanoyl-[acyl-carrier protein] + NAD(+) | intracellular | 1.3.1.93 | BMA1608 or BMAA1403 | -
Acyl-[acyl-carrier-protein],hydrogen-donor:oxygen oxidoreductase | Oleoyl-[acyl-carrier protein] + 2 H2O + an oxidized electron acceptor ⇌ Octadecanoyl-[acyl-carrier protein] + AH2 + dioxygen | intracellular | 1.14.19.2 | BMA2237 | -
steroyl-CoA,hydrogen-donor:oxygen oxidoreductase | 2 H(+) + 2 ferrocytochrome b5 + stearoyl-CoA(4-) + dioxygen ⇌ 2 ferricytochrome b5 + 2 H2O + oleoyl-CoA(4-) | intracellular | 1.14.19.1 | BMA2237 | -
Oleoyl-CoA hydrolase | H2O + oleoyl-CoA(4-) ⇌ H(+) + CoA + oleate | intracellular | 3.1.2.-, 3.1.2.2, 3.1.2.20 | BMA1451 | -
R07764 | H2O + (2E)-Octadecenoyl-[acp] ⇌ 3-Hydroxyoctadecanoyl-[acp] | intracellular | 4.2.1.134 | BMA1544 | -
R07763 | H(+) + 3-Oxostearoyl-[acp] + NADPH ⇌ 3-Hydroxyoctadecanoyl-[acp] + NADP(+) | intracellular | 1.1.1.100 | BMA0532 or BMA0734 or BMA1882 or BMAA0644 or BMAA1104 or BMAA1367 | -
R07759 | H(+) + 3-oxooctadecanoyl-CoA(4-) + NADPH ⇌ 3-hydroxyoctadecanoyl-CoA(4-) + NADP(+) | intracellular | 1.1.1.-, 1.1.1.211, 1.1.1.330 | BMA0532 or BMA0734 or BMA1882 or BMAA0644 or BMAA1104 or BMAA1367 | -
R07762 | CO(2) + 3-Oxostearoyl-[acp] + holo-[acyl-carrier protein] ⇌ carboxyacetyl-[acyl-carrier protein] + palmitoyl-[acyl-carrier protein] | intracellular | 2.3.1.179, 2.3.1.199, 2.3.1.41 | BMA0534 | -
R08273 | H2O + (13Z,16Z)-Docosadi-13,16-enoyl-CoA ⇌ 2 H(+) + CoA + 13,16-Docosadienoic acid | intracellular | 3.1.2.- | BMA3223 | -
Palmitoyl-CoA hydrolase | H2O + palmitoyl-CoA ⇌ H(+) + palmitate + CoA | intracellular | 3.1.2.2, 3.1.2.22 | BMA0203 or BMA1451 or BMA1134 or BMA1276 | -
Stearoyl-CoA hydrolase | H2O + stearoyl-CoA(4-) ⇌ H(+) + CoA + stearate | intracellular | 3.1.2.2, 3.1.2.20 | BMA1451 | -
R08188 | H(+) + CoA + nervonate ⇌ (Z)-15-tetracosenoyl-CoA + H2O | intracellular | 3.1.2.- | BMA3223 | -
R08187 | H(+) + erucate + CoA ⇌ (13Z)-docos-13-enoyl-CoA + H2O | intracellular | 3.1.2.- | BMA3223 | -
R08186 | H(+) + CoA + gondoate ⇌ (11Z)-eicos-11-enoyl-CoA + H2O | intracellular | 3.1.2.- | BMA3223 | -
R08185 | H(+) + CoA + lignocerate ⇌ tetracosanoyl-CoA + H2O | intracellular | 3.1.2.- | BMA3223 | -
R08184 | H(+) + CoA + behenate ⇌ behenoyl-CoA + H2O | intracellular | 3.1.2.- | BMA3223 | -
R08191 | H2O + (7Z,10Z,13Z,16Z)-Docosatetraenoyl-CoA ⇌ 2 H(+) + CoA + adrenic acid | intracellular | 3.1.2.- | BMA3223 | -
R08190 | H2O + (11Z,14Z)-icosa-11,14-dienoyl-CoA ⇌ H(+) + eicosadienoate + CoA | intracellular | 3.1.2.- | BMA3223 | -
R08189 | H2O + (7Z,10Z,13Z,16Z,19Z)-Docosapentaenoyl-CoA ⇌ 2 H(+) + CoA + all-cis-7,10,13,16,19-docosapentaenoate | intracellular | 3.1.2.- | BMA3223 | -
R08192 | H2O + eicosatrienoyl-CoA ⇌ H(+) + CoA + eicosatrienoate | intracellular | 3.1.2.- | BMA3223 | -